Reactions with no subsystem in Coprococcus comes ATCC 27758
Subsystem of MegaModel for ASV00071;seqs=462564;samples=479 from 1 members (ModelSEED/MicrobiomeNotebooks), a genome-scale metabolic model of Coprococcus comes ATCC 27758. It holds 8 reactions and 12 genes.

reaction | equation | compartment | EC | gene rule | PMID
O-Acetyl-L-homoserine acetate-lyase | O-Acetyl-L-homoserine + Reduced thioredoxin + thiosulfate(2-) <=> L-homocysteine + Sulfite + Oxidized thioredoxin + Acetate + proton | cytosol | 2.5.1.49 | 470146.3.peg.3102 or 470146.3.peg.708 | -
4-carboxymuconolactone decarboxylase | 2-Carboxy-2,5-dihydro-5-oxofuran-2-acetate + proton => 5-Oxo-4,5-dihydrofuran-2-acetate + Carbon dioxide | cytosol | 4.1.1.44 | 470146.3.peg.278 or 470146.3.peg.796 | -
(2R,3S)-3-methylmalate:NAD+ oxidoreductase | D-erythro-3-Methylmalate + Nicotinamide adenine dinucleotide => 2-Oxobutanoate + Carbon dioxide + Nicotinamide adenine dinucleotide - reduced | cytosol | - | 470146.3.2923.peg | -
Nitrogenase | 2 Nitrogen + 16 ATP + 8 Reduced ferredoxin + 16 Water => 2 Hydrogen + 16 ADP + 8 Oxidized ferredoxin + 12 proton + 4 Ammonium + 16 hydrogenphosphate | cytosol | 1.19.6.1 | 470146.3.peg.1748 | -
Stearoyl-glycerol-3-phosphate O-acyltransferase | Glycerol 3-phosphate + Stearoyl-CoA (n-C18:0CoA) => 1-octadecanoyl-sn-glycerol 3-phosphate + Coenzyme A | cytosol | - | 470146.3.peg.1682 and 470146.3.peg.1683 and 470146.3.peg.2937 | -
ATP:(R)-Glycerate 3-Phosphotransferase Ec:2.7.1.31 | ATP + D-glycerate => 3-Phospho-D-glycerate + ADP + proton | cytosol | 2.7.1.31 | 470146.3.peg.605 and 470146.3.peg.606 | -
Formamidopyrimidine Nucleoside Triphosphate 7, 8-8, 9-Dihydrolase | Formamidopyrimidine nucleoside triphosphate + Water => 2,5-Diaminopyrimidine nucleoside triphosphate + Formate + proton | cytosol | 3.5.4.16 | 470146.3.peg.1616 | -
biomass524 | 0.020024 acyl carrier protein + 0.016391 Peptidoglycan polymer (n subunits) + 0.31096 L-alanine + 0.020024 S-Adenosyl-L-methionine + 0.22477 L-arginine + 0.17239 L-asparagine + 0.17239 L-aspartate + 40.0531 ATP + 0.020024 calcium(2+) + 0.020024 Chloride + 0.020024 Coenzyme A + 0.020024 Co2+ + 0.040362 CTP + 0.020024 Cu2+ + 0.066193 L-cysteine + 0.0098522 dATP + 0.0098522 dCTP + 0.0098522 dGTP + DNA replication + 0.0098522 dTTP + 0.020024 Flavin adenine dinucleotide oxidized + 0.020024 Fe2+ + 0.020024 Fe3+ + 0.30335 L-glutamine + 0.30335 L-glutamate + 0.47573 Glycine + 0.065512 GTP + 35.2379 Water + 0.095242 L-histidine + 0.3143 L-isoleucine + 0.020024 potassium + 0.40383 L-leucine + 0.37621 L-lysine + 0.13191 L-methionine + 0.020024 magnesium + 0.020024 Mn2+ + 0.020024 Nicotinamide adenine dinucleotide + 0.020024 Nicotinamide adenine dinucleotide phosphate + 0.20477 L-phenylalanine + 0.18715 L-proline + Protein biosynthesis + 0.020024 Pyridoxal 5-phosphate + 0.020024 Riboflavin + RNA transcription + 0.25191 L-serine + 0.020024 sulfate + 0.016391 minor teichoic acid (acetylgalactosamine glucose phosphate, n=30) + 0.21715 L-threonine + 0.063336 L-tryptophan + 0.12905 L-tyrosine + 0.016391 Undecaprenyl diphosphate + 0.043607 UTP + 0.35763 L-valine + 0.020024 Zinc => 0.016391 Peptidoglycan polymer (n-1 subunits) + 40 ADP + 0.020024 apoprotein + Produced biomass + 40 proton + 39.98 hydrogenphosphate + 0.16341 Diphosphate | cytosol | - | - | -

Genes: 470146.3.peg.3102, 470146.3.peg.708, 470146.3.peg.278, 470146.3.peg.796, 470146.3.2923.peg, 470146.3.peg.1748, 470146.3.peg.1682, 470146.3.peg.1683, 470146.3.peg.2937, 470146.3.peg.605, 470146.3.peg.606, 470146.3.peg.1616